Path2Models BMID000000141457: Reactions with no subsystem (part 2 of 4)
Organism: Denitrovibrio acetiphilus (strain DSM 12809 / N2460)
551 reactions and 387 genes.

136. MNXR20227_i, EC 3.1.2.16
   6 H2O + a [citrate-lyase] (acetyl form) <=> 6 acetate + a [citrate-lyase] (thiol form)  (intracellular)

137. MNXR19391_i, EC 2.3.1.49
   S-acetylphosphopantotheine(2-) + a [citrate-lyase] (thiol form) <=> D-pantetheine 4'-phosphate + a [citrate-lyase] (acetyl form)  (intracellular)

138. MNXR20224_i, EC 6.2.1.22
   acetate + ATP + a [citrate-lyase] (thiol form) <=> diphosphate(3-) + AMP + a [citrate-lyase] (acetyl form)  (intracellular)
   Genes: MetaCyc_GHC2_1606_MONOMER

139. MNXR20228_i, EC 4.1.3.34
   oxaloacetate + a [citrate-lyase] (acetyl form) <=> a [citrate-lyase] (citryl form)  (intracellular)
   Genes: MetaCyc_GHC2_1605_MONOMER or MetaCyc_GHC2_1602_MONOMER or MetaCyc_GHC2_1603_MONOMER

140. MNXR20229_i, EC 2.8.3.10
   citrate + a [citrate-lyase] (acetyl form) <=> a [citrate-lyase] (citryl form) + acetate  (intracellular)
   Genes: MetaCyc_GHC2_1605_MONOMER or MetaCyc_GHC2_1602_MONOMER or MetaCyc_GHC2_1603_MONOMER

141. O3-Acetyl-L-serine acetate-lyase (adding hydrogen sulfide), EC 2.5.1.47
   2 H(+) + acetate + L-selenocysteine zwitterion <=> H(+) + O-acetyl-L-serine zwitterion + hydrogen selenide  (intracellular)
   Genes: MetaCyc_GHC2_2401_MONOMER

142. O-acetyl-L-homoserine:methanethiol 3-amino-3-carboxypropyltransferase, EC 2.5.1.49, 4.2.99.10
   H(+) + acetate + L-methionine zwitterion <=> methanethiol + O-acetyl-L-homoserine zwitterion  (intracellular)
   Genes: MetaCyc_GHC2_877_MONOMER or MetaCyc_GHC2_2555_MONOMER or MetaCyc_GHC2_2782_MONOMER

143. RXN-14007
   1-methylthio-xylulose 5-phosphate: C6H11O7PS + 2 H(+) <=> 1-deoxy-D-xylulose 5-phosphate(2-) + methanethiol  (intracellular)

144. R07464
   4-methyl-5-(2-phosphonatooxyethyl)thiazole(2-) <=> C15815 + 1-deoxy-D-xylulose 5-phosphate(2-) + L-tyrosine zwitterion  (intracellular)
   Genes: Dacet_2533 or Dacet_2534

145. R07465
   2-iminoacetate + C15815 + L-tyrosine zwitterion <=> 4-methyl-5-(2-phosphonatooxyethyl)thiazole(2-)  (intracellular)
   Genes: Dacet_2533

146. R07462, EC 2.7.7.73
   C15814 <=> C15815  (intracellular)
   Genes: Dacet_0045

147. MNXR24802_i, EC 2.8.1.10
   2-iminoacetate + 1-deoxy-D-xylulose 5-phosphate(2-) + a thiocarboxy-adenylated-[ThiS-Protein] <=> a ThiS sulfur-carrier protein + 2 H2O + (R,Z)- 2-(2-carboxy-4-methylthiazol-5(2H)-ylidene)ethyl phosphate  (intracellular)

148. MNXR24017_i, EC 2.7.7.73
   diphosphate(3-) + a carboxy-adenylated-[ThiS sulfur-carrier protein] <=> a ThiS sulfur-carrier protein + ATP  (intracellular)

149. MNXR62641_i, EC 2.5.1.3
   2 H(+) + 2-Methyl-4-amino-5-hydroxymethylpyrimidine diphosphate + (R,Z)- 2-(2-carboxy-4-methylthiazol-5(2H)-ylidene)ethyl phosphate <=> diphosphate(3-) + CO(2) + thiamine(1+) monophosphate(2-)  (intracellular)
   Genes: MetaCyc_GHC2_3040_MONOMER

150. MNXR64020_i, EC 2.3.1.41
   a cis-delta11-3-oxo-C30:1-[acp] + CO(2) + holo-[acyl-carrier protein] <=> a cis-delta9-C28:1-[acp] + a malonyl-[acp]  (intracellular)
   Genes: MetaCyc_GHC2_3057_MONOMER

151. MNXR64045_i, EC 2.3.1.41
   a cis-delta5-C24:1-[acp] + a malonyl-[acp] <=> a cis-delta7-3-oxo-C26:1-[acp] + CO(2) + holo-[acyl-carrier protein]  (intracellular)
   Genes: MetaCyc_GHC2_3057_MONOMER

152. MNXR64052_i, EC 1.1.1.100
   H(+) + a cis-delta7-3-oxo-C26:1-[acp] + NADPH <=> a cis-delta7-3-hydroxyC26:1-[acp] + NADP(+)  (intracellular)
   Genes: MetaCyc_GHC2_3059_MONOMER

153. MNXR62581_i, EC 1.6.5.2
   H(+) + plastoquinone-9 + NADPH <=> plastoquinol-9 + NADP(+)  (intracellular)
   Genes: MetaCyc_GHC2_108_MONOMER

154. MNXR26753_i, EC 1.10.3.9
   2 plastoquinol-9 + dioxygen <=> 2 plastoquinone-9 + 2 H2O + 4 hnu  (intracellular)
   Genes: MetaCyc_GHC2_10_MONOMER or MetaCyc_GHC2_19_MONOMER

155. MNXR32099_i, EC 1.3.1.54
   H(+) + NADPH + precorrin-6A <=> NADP(+) + precorrin-6B  (intracellular)
   Genes: MetaCyc_GHC2_159_MONOMER

156. MNXR64079_i, EC 1.1.1.100
   H(+) + a cis,cis-delta17,29-3-oxo-C48:2-[acp] + NADPH <=> a cis,cis-delta17,29-3-hydroxyC48:2-[acp] + NADP(+)  (intracellular)
   Genes: MetaCyc_GHC2_3059_MONOMER

157. MNXR64035_i, EC 1.1.1.100
   H(+) + a cis-delta9-3-oxo-C28:1-[acp] + NADPH <=> a cis-delta9-3-hydroxyC28:1-[acp] + NADP(+)  (intracellular)
   Genes: MetaCyc_GHC2_3059_MONOMER

158. MNXR64021_i, EC 1.1.1.100
   H(+) + a cis-delta11-3-oxo-C30:1-[acp] + NADPH <=> a cis-delta11-3-hydroxyC30:1-[acp] + NADP(+)  (intracellular)
   Genes: MetaCyc_GHC2_3059_MONOMER

159. MNXR23882_i, EC 1.1.1.100
   H(+) + NADPH + a 3-oxo-palmitoyl-[acp] <=> an (R)-3-hydroxypalmitoyl-[acp] + NADP(+)  (intracellular)
   Genes: MetaCyc_GHC2_3059_MONOMER

160. MNXR20008_i, EC 4.2.1.59
   H2O + a trans hexadecenoyl-[acp] <=> an (R)-3-hydroxypalmitoyl-[acp]  (intracellular)

161. MNXR64043_i, EC 1.1.1.100
   H(+) + a cis-delta21-3-oxo-C40:1-[acp] + NADPH <=> a cis-delta21-3-hydroxyC40:1-[acp] + NADP(+)  (intracellular)
   Genes: MetaCyc_GHC2_3059_MONOMER

162. MNXR64031_i, EC 1.1.1.100
   H(+) + a cis,cis-delta13,25-3-oxo-C44:2-[acp] + NADPH <=> a cis,cis-delta13,25-3-hydroxyC44:2-[acp] + NADP(+)  (intracellular)
   Genes: MetaCyc_GHC2_3059_MONOMER

163. MNXR23892_i, EC 1.1.1.100
   H(+) + a 3-oxo-cis-vaccenoyl-[acp] + NADPH <=> a (R)-3-hydroxy-cis-vaccenoyl-[acp] + NADP(+)  (intracellular)
   Genes: MetaCyc_GHC2_3059_MONOMER

164. MNXR23893_i, EC 4.2.1.59
   a (R)-3-hydroxy-cis-vaccenoyl-[acp] <=> a cis-vaccen-2-enoyl-[acp] + H2O  (intracellular)

165. reduced-riboflavin:NADP+ oxidoreductase, EC 1.5.1.30, 1.5.1.41
   2 H(+) + riboflavin + NADPH <=> H(+) + reduced riboflavin + NADP(+)  (intracellular)
   Genes: MetaCyc_GHC2_227_MONOMER or MetaCyc_GHC2_1849_MONOMER

166. MNXR20965_i, EC 1.1.1.100
   H(+) + a 3-oxo-cis-Δ7-tetradecenoyl-[acp] + NADPH <=> a 3R-hydroxy cis Δ7-tetradecenoyl-[acp] + NADP(+)  (intracellular)
   Genes: MetaCyc_GHC2_3059_MONOMER

167. MNXR20966_i, EC 4.2.1.59
   a 3R-hydroxy cis Δ7-tetradecenoyl-[acp] <=> a trans-Δ3-cis-Δ7-tetradecenoyl-[acp] + H2O  (intracellular)

168. MNXR64085_i, EC 1.1.1.100
   H(+) + a cis,cis-delta11,29-3-oxo-C48:2-[acp] + NADPH <=> a cis,cis-delta11,29-3-hydroxy C48:2-[acp] + NADP(+)  (intracellular)
   Genes: MetaCyc_GHC2_3059_MONOMER

169. MNXR64074_i, EC 1.1.1.100
   H(+) + a cis,cis-delta21,39-3-oxo-C58:2-[acp] + NADPH <=> a cis,cis-delta21,39-3-hydroxyC58:2-[acp] + NADP(+)  (intracellular)
   Genes: MetaCyc_GHC2_3059_MONOMER

170. MNXR64040_i, EC 1.1.1.100
   H(+) + a cis,cis-delta7,19-3-oxo-C38:2-[acp] + NADPH <=> a cis,cis-delta7,19-3-hydroxyC38:2-[acp] + NADP(+)  (intracellular)
   Genes: MetaCyc_GHC2_3059_MONOMER

171. MNXR21510_i, EC 1.1.1.100
   H(+) + a 3-oxo-pimelyl-[acp] methyl ester + NADPH <=> a 3R-hydroxypimelyl-[acp] methyl ester + NADP(+)  (intracellular)
   Genes: MetaCyc_GHC2_3059_MONOMER

172. MNXR21511_i, EC 4.2.1.59
   a 3R-hydroxypimelyl-[acp] methyl ester <=> an enoylpimelyl-[acp] methyl ester + H2O  (intracellular)

173. MNXR64091_i, EC 1.1.1.100
   H(+) + a cis,cis-delta19,31-3-oxo-C50:2-[acp] + NADPH <=> a cis,cis-delta19,31-3-hydroxyC50:2-[acp] + NADP(+)  (intracellular)
   Genes: MetaCyc_GHC2_3059_MONOMER

174. MNXR24442_i, EC 1.1.1.100
   NADPH + a 3-oxo-behenoyl-[acp] <=> NADP(+) + a (R)-3-hydroxybehenoyl-[acp]  (intracellular)
   Genes: MetaCyc_GHC2_3059_MONOMER

175. MNXR24505_i, EC 4.2.1.-
   H2O + a trans-docos-2-enoyl-[acp] <=> a (R)-3-hydroxybehenoyl-[acp]  (intracellular)

176. MNXR64024_i, EC 1.1.1.100
   H(+) + a cis,cis-delta5,23-3-oxo-C42:2-[acp] + NADPH <=> a cis,cis-delta5,23-3-hydroxyC42:2-[acp] + NADP(+)  (intracellular)
   Genes: MetaCyc_GHC2_3059_MONOMER

177. MNXR64017_i, EC 1.1.1.100
   H(+) + a cis,cis-delta15,33-3-oxo-C52:2-[acp] + NADPH <=> a cis,cis-delta15,33-3-hydroxy C52:2-[acp] + NADP(+)  (intracellular)
   Genes: MetaCyc_GHC2_3059_MONOMER

178. MNXR64080_i, EC 1.1.1.100
   H(+) + a cis-delta5-3-oxo-C24:1-[acp] + NADPH <=> a cis-delta5-3-hydroxyC24:1-[acp] + NADP(+)  (intracellular)
   Genes: MetaCyc_GHC2_3059_MONOMER

179. MNXR64056_i, EC 1.1.1.100
   H(+) + a cis,cis-delta7,25-3-oxo-C44:2-[acp] + NADPH <=> a cis,cis-delta7,25-3-hydroxyC44:2-[acp] + NADP(+)  (intracellular)
   Genes: MetaCyc_GHC2_3059_MONOMER

180. MNXR62742_i, EC 1.1.1.100
   H(+) + NADPH + a 3-oxo-docosapentaenoyl [acp] <=> NADP(+) + 3R-hydroxy-docosapentaenoyl [acp]  (intracellular)
   Genes: MetaCyc_GHC2_3059_MONOMER

181. MNXR37828_i, EC 1.14.13.-
   3 H(+) + NADP(+) + divinyl protochlorophyllide a <=> NADPH + 131-oxo-magnesium-protoporphyrin IX 13-monomethyl ester  (intracellular)

182. MNXR37827_i, EC 1.14.13.-
   3 H(+) + NADP(+) + 131-oxo-magnesium-protoporphyrin IX 13-monomethyl ester <=> NADPH + 131-hydroxy-magnesium-protoporphyrin IX 13-monomethyl ester  (intracellular)

183. MNXR52397_i, EC 1.14.13.-
   H2O + NADPH + magnesium-protoporphyrin IX 13-monomethyl ester <=> 3 H(+) + NADP(+) + 131-hydroxy-magnesium-protoporphyrin IX 13-monomethyl ester  (intracellular)

184. MNXR20969_i, EC 1.1.1.100
   H(+) + a 3-oxo-cis-Δ9-hexadecenoyl-[acp] + NADPH <=> a 3R-hydroxy cis Δ9-hexadecenoyl-[acp] + NADP(+)  (intracellular)
   Genes: MetaCyc_GHC2_3059_MONOMER

185. MNXR20970_i, EC 4.2.1.59
   a 3R-hydroxy cis Δ9-hexadecenoyl-[acp] <=> a trans-Δ3-cis-Δ9-hexadecenoyl-[acp] + H2O  (intracellular)

186. MNXR23864_i, EC 1.1.1.100
   H(+) + NADPH + a 3-oxo-hexanoyl-[acp] <=> an (R)-3-hydroxyhexanoyl-[acp] + NADP(+)  (intracellular)
   Genes: MetaCyc_GHC2_3059_MONOMER

187. MNXR23865_i, EC 4.2.1.59
   H2O + a trans hex-2-enoyl-[acp] <=> an (R)-3-hydroxyhexanoyl-[acp]  (intracellular)

188. MNXR62733_i, EC 1.1.1.100
   H(+) + NADPH + 3-oxo-eicosatrienoyl-CoA <=> NADP(+) + 3-hydroxy-eicosatrienoyl-CoA  (intracellular)
   Genes: MetaCyc_GHC2_3059_MONOMER

189. MNXR23861_i, EC 1.1.1.100
   H(+) + NADPH + an acetoacetyl-[acp] <=> NADP(+) + a (R)-3-hydroxybutanoyl-[acp]  (intracellular)
   Genes: MetaCyc_GHC2_3059_MONOMER

190. MNXR20006_i, EC 4.2.1.59
   H2O + a crotonyl-[acp] <=> a (R)-3-hydroxybutanoyl-[acp]  (intracellular)

191. MNXR64075_i, EC 1.1.1.100
   H(+) + a cis,cis-delta11,23-3-oxo-C42:2-[acp] + NADPH <=> a cis,cis-delta11,23-3-hydroxyC42:2-[acp] + NADP(+)  (intracellular)
   Genes: MetaCyc_GHC2_3059_MONOMER

192. MNXR23874_i, EC 1.1.1.100
   H(+) + NADPH + a 3-oxo-dodecanoyl-[acp] <=> a (R)-3-hydroxydodecanoyl-[acp] + NADP(+)  (intracellular)
   Genes: MetaCyc_GHC2_3059_MONOMER

193. MNXR23875_i, EC 4.2.1.59
   H2O + a trans dodec-2-enoyl-[acp] <=> a (R)-3-hydroxydodecanoyl-[acp]  (intracellular)

194. MNXR64058_i, EC 1.1.1.100
   H(+) + a cis,cis-delta5,17-3-oxo-C36:2-[acp] + NADPH <=> a cis,cis-delta5,17-3-hydroxyC36:2[acp] + NADP(+)  (intracellular)
   Genes: MetaCyc_GHC2_3059_MONOMER

195. MNXR24265_i, EC 1.6.5.-
   3 H(+) + methyl-1,4-benzoquinone + NADPH <=> methyl-1,4-benzoquinol + NADP(+)  (intracellular)
   Genes: MetaCyc_GHC2_108_MONOMER

196. MNXR64025_i, EC 1.1.1.100
   H(+) + a cis,cis-delta17,35-3-oxo-C54:2-[acp] + NADPH <=> a cis,cis-delta17,35-3-hydroxyC54:2-[acp] + NADP(+)  (intracellular)
   Genes: MetaCyc_GHC2_3059_MONOMER

197. MNXR62516_i, EC 1.2.1.-
   H(+) + H(+) + apo-4'-lycopenoate + NADPH <=> apo-4'-lycopenal + H2O + NADP(+)  (intracellular)
   Genes: MetaCyc_GHC2_1082_MONOMER or MetaCyc_GHC2_1640_MONOMER

198. MNXR23871_i, EC 1.1.1.100
   H(+) + NADPH + a 3-oxo-decanoyl-[acp] <=> NADP(+) + an (R)-3-hydroxydecanoyl-[acp]  (intracellular)
   Genes: MetaCyc_GHC2_3059_MONOMER

199. MNXR20342_i, EC 4.2.1.59
   H2O + a trans-Δ2-decenoyl-[acp] <=> an (R)-3-hydroxydecanoyl-[acp]  (intracellular)

200. MNXR64037_i, EC 1.1.1.100
   H(+) + a cis,cis-delta9,21-3-oxo-C40:2-[acp] + NADPH <=> a cis,cis-delta9,21-3-hydroxyC40:2-[acp] + NADP(+)  (intracellular)
   Genes: MetaCyc_GHC2_3059_MONOMER

201. MNXR23868_i, EC 1.1.1.100
   H(+) + NADPH + a 3-oxo-octanoyl-[acp] <=> a (R)-3-hydroxyoctanoyl-[acp] + NADP(+)  (intracellular)
   Genes: MetaCyc_GHC2_3059_MONOMER

202. MNXR20007_i, EC 4.2.1.59
   H2O + a trans oct-2-enoyl-[acp] <=> a (R)-3-hydroxyoctanoyl-[acp]  (intracellular)

203. MNXR64011_i, EC 1.1.1.100
   H(+) + a cis,cis-delta13,31-3-oxo-C50:2-[acp] + NADPH <=> a cis,cis-delta13,31-3-hydroxy C50:2-[acp] + NADP(+)  (intracellular)
   Genes: MetaCyc_GHC2_3059_MONOMER

204. MNXR24130_i, EC 1.1.1.100
   H(+) + a 3-oxo-cis-Δ5-dodecenoyl-[acp] + NADPH <=> a 3R-hydroxy cis Δ5-dodecenoyl-[acp] + NADP(+)  (intracellular)
   Genes: MetaCyc_GHC2_3059_MONOMER

205. MNXR24131_i, EC 4.2.1.59
   a trans-Δ3-cis-Δ5-dodecenoyl-[acp] + H2O <=> a 3R-hydroxy cis Δ5-dodecenoyl-[acp]  (intracellular)
   Genes: MetaCyc_GHC2_2325_MONOMER

206. MNXR23878_i, EC 1.1.1.100
   H(+) + NADPH + a 3-oxo-myristoyl-[acp] <=> NADP(+) + an (3R)-3-hydroxymyristoyl-[acp]  (intracellular)
   Genes: MetaCyc_GHC2_3059_MONOMER

207. MNXR23879_i, EC 4.2.1.59
   H2O + a trans tetradec-2-enoyl-[acp] <=> an (3R)-3-hydroxymyristoyl-[acp]  (intracellular)

208. MNXR38093_i, EC 2.3.1.191
   H(+) + UDP-2,3-bis(3-hydroxytetradecanoyl)-D-glucosamine(2-) + holo-[acyl-carrier protein] <=> UDP-3-O-[(3R)-3-hydroxytetradecanoyl]-D-glucosamine(1-) + an (3R)-3-hydroxymyristoyl-[acp]  (intracellular)
   Genes: MetaCyc_GHC2_2326_MONOMER

209. MNXR38095_i, EC 2.3.1.129
   UDP-N-acetyl-alpha-D-glucosamine(2-) + an (3R)-3-hydroxymyristoyl-[acp] <=> UDP-3-O-[(3R)-3-hydroxytetradecanoyl]-N-acetyl-alpha-D-glucosamine + holo-[acyl-carrier protein]  (intracellular)
   Genes: MetaCyc_GHC2_2324_MONOMER

210. MNXR37885_i, EC 2.3.1.41
   CO(2) + a 3-oxo-palmitoyl-[acp] + holo-[acyl-carrier protein] <=> a myristoyl-[acp] + a malonyl-[acp]  (intracellular)
   Genes: MetaCyc_GHC2_3057_MONOMER

211. MNXR63797_i, EC 2.3.1.41
   H(+) + a myristoyl-[acp] + malonyl-CoA <=> CoA + CO(2) + a 3-oxo-palmitoyl-[acp]  (intracellular)
   Genes: MetaCyc_GHC2_3061_MONOMER or MetaCyc_GHC2_3057_MONOMER

212. MNXR64034_i, EC 2.3.1.41
   a cis-delta11-C30:1-[acp] + a malonyl-[acp] <=> a cis-delta13-3-oxo-C32:1-[acp] + CO(2) + holo-[acyl-carrier protein]  (intracellular)
   Genes: MetaCyc_GHC2_3057_MONOMER

213. MNXR64039_i, EC 1.1.1.100
   H(+) + a cis-delta13-3-oxo-C32:1-[acp] + NADPH <=> a cis-delta13-3-hydroxyC32:1-[acp] + NADP(+)  (intracellular)
   Genes: MetaCyc_GHC2_3059_MONOMER

214. aldehyde:NADP+ oxidoreductase, EC 1.2.1.4, 1.2.1.5
   H2O + aldehyde + NADP(+) <=> 2 H(+) + NADPH + fatty acid anion  (intracellular)
   Genes: MetaCyc_GHC2_1082_MONOMER or MetaCyc_GHC2_1640_MONOMER

215. MNXR63417_i, EC 3.1.2.14
   H2O + acyl-[acyl-carrier protein] <=> fatty acid anion + holo-[acyl-carrier protein]  (intracellular)
   Genes: MetaCyc_GHC2_2036_MONOMER

216. Acyl phosphate phosphohydrolase, EC 3.6.1.7
   H(+) + fatty acid anion + phosphate <=> acyl monophosphate + H2O  (intracellular)
   Genes: MetaCyc_GHC2_3038_MONOMER

217. Monocarboxylic acid amide amidohydrolase, EC 3.5.1.4
   H2O + monocarboxylic acid amide <=> H(+) + NH4(+) + fatty acid anion  (intracellular)
   Genes: MetaCyc_GHC2_2462_MONOMER

218. MNXR61872_i, EC 3.5.1.14
   H2O + an N-acylated aliphatic-L-amino acid <=> fatty acid anion + an aliphatic L-amino acid  (intracellular)
   Genes: MetaCyc_GHC2_859_MONOMER

219. MNXR61515_i, EC 2.3.2.13
   an alkylamine + a [protein]-L-glutamine <=> NH4(+) + a protein-N5-alkylglutamine  (intracellular)
   Genes: MetaCyc_GHC2_121_MONOMER

220. MNXR64047_i, EC 2.3.1.41
   a cis-delta13-C32:1-[acp] + a malonyl-[acp] <=> a cis-delta15-3-oxo-C34:1-[acp] + CO(2) + holo-[acyl-carrier protein]  (intracellular)
   Genes: MetaCyc_GHC2_3057_MONOMER

221. MNXR64051_i, EC 1.1.1.100
   H(+) + a cis-delta15-3-oxo-C34:1-[acp] + NADPH <=> a cis-delta15-3-hydroxyC34:1-[acp] + NADP(+)  (intracellular)
   Genes: MetaCyc_GHC2_3059_MONOMER

222. MNXR64073_i, EC 1.1.1.100
   H(+) + a cis,cis-delta9,27-3-oxo-C46:2-[acp] + NADPH <=> a cis,cis-delta9,27-3-hydroxyC46:2-[acp] + NADP(+)  (intracellular)
   Genes: MetaCyc_GHC2_3059_MONOMER

223. MNXR64065_i, EC 1.1.1.100
   H(+) + a cis,cis-delta15,27-3-oxo-C46:2-[acp] + NADPH <=> a cis,cis-delta15,27-3-hydroxyC46:2-[acp] + NADP(+)  (intracellular)
   Genes: MetaCyc_GHC2_3059_MONOMER

224. MNXR64059_i, EC 1.1.1.100
   H(+) + a cis,cis-delta19,37-3-oxo-C56:2-[acp] + NADPH <=> a cis,cis-delta19,37-3-hydroxy-C56:2-[acp] + NADP(+)  (intracellular)
   Genes: MetaCyc_GHC2_3059_MONOMER

225. RXN-14023
   glycolaldehyde + H(+) + NADPH <=> ethylene glycol + NADP(+)  (intracellular)
   Genes: MetaCyc_GHC2_1082_MONOMER or MetaCyc_GHC2_1640_MONOMER

226. MNXR23888_i, EC 1.1.1.100
   H(+) + a 3-oxo-petroslinoyl-[acp] + NADPH <=> a (R)-3-hydroxypetroselinoyl-[acp] + NADP(+)  (intracellular)
   Genes: MetaCyc_GHC2_3059_MONOMER

227. MNXR23889_i, EC 4.2.1.-
   a petrosel-2-enoyl-[acp] + H2O <=> a (R)-3-hydroxypetroselinoyl-[acp]  (intracellular)

228. MNXR19616_i, EC 1.1.1.100
   H(+) + NADPH + a 3-oxoacyl-[acp] <=> NADP(+) + a (3R)-3-hydroxyacyl-[acyl-carrier protein]  (intracellular)
   Genes: MetaCyc_GHC2_3059_MONOMER

229. MNXR19611_i, EC 4.2.1.59
   H2O + a trans-2-enoyl-[acyl-carrier protein] <=> a (3R)-3-hydroxyacyl-[acyl-carrier protein]  (intracellular)
   Genes: MetaCyc_GHC2_2325_MONOMER

230. MNXR21506_i, EC 1.1.1.100
   H(+) + a 3-oxo-glutaryl-[acp] methyl ester + NADPH <=> a 3R-hydroxyglutaryl-[acp] methyl ester + NADP(+)  (intracellular)

231. MNXR21507_i, EC 4.2.1.59
   a 3R-hydroxyglutaryl-[acp] methyl ester <=> an enoylglutaryl-[acp] methyl ester + H2O  (intracellular)

232. MNXR62989_i, EC 1.1.1.100
   H(+) + NADPH + 3-oxo-docosapentaenoyl-CoA <=> NADP(+) + 3-hydroxy-docosapentaenoyl-CoA  (intracellular)
   Genes: MetaCyc_GHC2_3059_MONOMER

233. RXN-14050
   1-pyrroline-3-hydroxy-5-carboxylate + NADP(+) + 2 H2O <=> NADPH + H(+) + 4-hydroxy-L-glutamate: C5H8NO5  (intracellular)
   Genes: MetaCyc_GHC2_1522_MONOMER

234. MNXR20331_i, EC 1.3.1.10
   H(+) + a trans-2-enoyl-[acyl-carrier protein] + NADPH <=> NADP(+) + a 2,3,4-saturated fatty acyl-[acp]  (intracellular)

235. MNXR36837_i, EC 2.3.1.41
   CO(2) + a 3-oxoacyl-[acp] + holo-[acyl-carrier protein] <=> a 2,3,4-saturated fatty acyl-[acp] + a malonyl-[acp]  (intracellular)
   Genes: MetaCyc_GHC2_3057_MONOMER

236. MNXR63931_i, EC 2.3.1.51
   a 1,2-diacylglycerol-3-phosphate + holo-[acyl-carrier protein] <=> 1-acyl-sn-glycerol 3-phosphate + a 2,3,4-saturated fatty acyl-[acp]  (intracellular)

237. acyl-ACP:1-acyl-sn-glycerol-3-phosphate 2-O-acyltransferase, EC 2.3.1.51
   a 1,2-diacylglycerol-3-phosphate + holo-[acyl-carrier protein] <=> 1-acyl-sn-glycerol 3-phosphate + acyl-[acyl-carrier protein]  (intracellular)
   Genes: MetaCyc_GHC2_1452_MONOMER

238. MNXR61508_i, EC 2.3.1.41
   CO(2) + a 3-oxoacyl-[acp] + holo-[acyl-carrier protein] <=> a malonyl-[acp] + acyl-[acyl-carrier protein]  (intracellular)
   Genes: MetaCyc_GHC2_3061_MONOMER or MetaCyc_GHC2_3057_MONOMER

239. MNXR64038_i, EC 2.3.1.41
   a cis-docos-3-enoyl-[acp] + a malonyl-[acp] <=> a cis-delta5-3-oxo-C24:1-[acp] + CO(2) + holo-[acyl-carrier protein]  (intracellular)
   Genes: MetaCyc_GHC2_3057_MONOMER

240. MNXR37884_i, EC 2.3.1.41
   CO(2) + a 3-oxo-myristoyl-[acp] + holo-[acyl-carrier protein] <=> a dodecanoyl-[acp] + a malonyl-[acp]  (intracellular)

241. MNXR37881_i, EC 2.3.1.41
   CO(2) + a 3-oxo-octanoyl-[acp] + holo-[acyl-carrier protein] <=> a malonyl-[acp] + a hexanoyl-[acp]  (intracellular)

242. MNXR24531_i, EC 2.3.1.41
   CoA + CO(2) + a 3-oxo-behenoyl-[acp] <=> icosanoyl-CoA(4-) + a malonyl-[acp]  (intracellular)
   Genes: MetaCyc_GHC2_3061_MONOMER or MetaCyc_GHC2_3057_MONOMER

243. MNXR47463_i, EC 2.3.1.41
   CO(2) + an acetoacetyl-[acp] + holo-[acyl-carrier protein] <=> acetyl-[acyl-carrier protein] + a malonyl-[acp]  (intracellular)

244. MNXR37883_i, EC 2.3.1.41
   CO(2) + a 3-oxo-dodecanoyl-[acp] + holo-[acyl-carrier protein] <=> a decanoyl-[acp] + a malonyl-[acp]  (intracellular)
   Genes: MetaCyc_GHC2_3061_MONOMER

245. MNXR63795_i, EC 2.3.1.41
   H(+) + a decanoyl-[acp] + malonyl-CoA <=> CoA + CO(2) + a 3-oxo-dodecanoyl-[acp]  (intracellular)
   Genes: MetaCyc_GHC2_3061_MONOMER or MetaCyc_GHC2_3057_MONOMER

246. MNXR63793_i, EC 2.3.1.41
   H(+) + a hexanoyl-[acp] + malonyl-CoA <=> CoA + CO(2) + a 3-oxo-octanoyl-[acp]  (intracellular)
   Genes: MetaCyc_GHC2_3061_MONOMER or MetaCyc_GHC2_3057_MONOMER

247. MNXR63796_i, EC 2.3.1.41
   H(+) + a dodecanoyl-[acp] + malonyl-CoA <=> CoA + CO(2) + a 3-oxo-myristoyl-[acp]  (intracellular)
   Genes: MetaCyc_GHC2_3061_MONOMER or MetaCyc_GHC2_3057_MONOMER

248. MNXR63792_i, EC 2.3.1.41
   H(+) + a butyryl-[acp] + malonyl-CoA <=> CoA + CO(2) + a 3-oxo-hexanoyl-[acp]  (intracellular)
   Genes: MetaCyc_GHC2_3061_MONOMER or MetaCyc_GHC2_3057_MONOMER

249. MNXR37880_i, EC 2.3.1.41
   CO(2) + a 3-oxo-hexanoyl-[acp] + holo-[acyl-carrier protein] <=> a butyryl-[acp] + a malonyl-[acp]  (intracellular)
   Genes: MetaCyc_GHC2_3061_MONOMER

250. MNXR23948_i, EC 1.3.1.9
   H(+) + NADH(2-) + a crotonyl-[acp] <=> a butyryl-[acp] + NAD(+)  (intracellular)

251. MNXR23953_i, EC 1.3.1.9
   H(+) + NADH(2-) + a trans tetradec-2-enoyl-[acp] <=> a myristoyl-[acp] + NAD(+)  (intracellular)

252. MNXR37201_i, EC 2.3.1.-
   holo-[acyl-carrier protein] + Kdo2-lipid A(6-) <=> (KDO)2-(lauroyl)-lipid IVA + a myristoyl-[acp]  (intracellular)
   Genes: MetaCyc_GHC2_323_MONOMER

253. MNXR23952_i, EC 1.3.1.9
   H(+) + NADH(2-) + a trans dodec-2-enoyl-[acp] <=> a dodecanoyl-[acp] + NAD(+)  (intracellular)

254. MNXR23951_i, EC 1.3.1.9
   H(+) + NADH(2-) + a trans-Δ2-decenoyl-[acp] <=> a decanoyl-[acp] + NAD(+)  (intracellular)

255. MNXR23949_i, EC 1.3.1.9
   H(+) + NADH(2-) + a trans hex-2-enoyl-[acp] <=> a hexanoyl-[acp] + NAD(+)  (intracellular)

256. 4-(phosphonooxy)threonine:NAD oxidoreductase, EC 1.1.1.262
   NADH(2-) + 3-ammonio-2-oxopropyl phosphate(1-) + CO(2) <=> 4-(phosphonooxy)-L-threonine + NAD(+)  (intracellular)
   Genes: MetaCyc_GHC2_1880_MONOMER

257. MNXR23934_i, EC 1.3.1.9
   H(+) + NADH(2-) + a trans-octadec-2-enoyl-[acp] <=> a stearoyl-[acp] + NAD(+)  (intracellular)

258. MNXR63775_i, EC 3.1.2.14
   H2O + a stearoyl-[acp] <=> H(+) + stearate + holo-[acyl-carrier protein]  (intracellular)

259. MNXR64018_i, EC 2.3.1.41
   a cis-delta19-C38:1-[acp] + a malonyl-[acp] <=> a cis-delta21-3-oxo-C40:1-[acp] + CO(2) + holo-[acyl-carrier protein]  (intracellular)
   Genes: MetaCyc_GHC2_3061_MONOMER

260. MNXR64033_i, EC 2.3.1.41
   a cis-delta7-C26:1-[acp] + a malonyl-[acp] <=> a cis-delta9-3-oxo-C28:1-[acp] + CO(2) + holo-[acyl-carrier protein]  (intracellular)
   Genes: MetaCyc_GHC2_3061_MONOMER

261. MNXR36778_i, EC 2.3.1.179
   a 3-oxo-cis-vaccenoyl-[acp] + CO(2) + holo-[acyl-carrier protein] <=> a palmitoleoyl-[acp] + a malonyl-[acp]  (intracellular)

262. MNXR62388_i, EC 2.3.1.180
   a 3-oxo-glutaryl-[acp] methyl ester + CoA + CO(2) <=> a malonyl-[acp] + malonyl-CoA methyl ester  (intracellular)

263. MNXR37931_i
   a cis-Δ3-decenoyl-[acp] + a malonyl-[acp] <=> a 3-oxo-cis-Δ5-dodecenoyl-[acp] + CO(2) + holo-[acyl-carrier protein]  (intracellular)
   Genes: MetaCyc_GHC2_3061_MONOMER

264. MNXR36854_i, EC 3.1.2.14
   H2O + an oleoyl-[acp] <=> oleate + holo-[acyl-carrier protein]  (intracellular)

265. MNXR37414_i, EC 2.3.1.47
   H(+) + a pimelyl-[acp] + L-alanine zwitterion <=> 8-amino-7-oxononanoic acid zwitterion + CO(2) + holo-[acyl-carrier protein]  (intracellular)
   Genes: MetaCyc_GHC2_1125_MONOMER

266. MNXR62017_i, EC 2.3.1.39
   H(+) + holo-[acyl-carrier protein] + malonyl-CoA <=> CoA + a malonyl-[acp]  (intracellular)
   Genes: MetaCyc_GHC2_3058_MONOMER

267. MNXR37790_i
   a 3-oxo-petroslinoyl-[acp] + CO(2) + holo-[acyl-carrier protein] <=> a Δ4-hexadecenoyl-[acp] + a malonyl-[acp]  (intracellular)

268. MNXR38007_i, EC 2.3.1.51
   1-palmitoyl-sn-glycerol 3-phosphate + a palmitoyl-[acp] <=> dipalmitoyl phosphatidate + holo-[acyl-carrier protein]  (intracellular)

269. MNXR37889_i, EC 3.1.2.14
   petroselinate + holo-[acyl-carrier protein] <=> a petroselinoyl-[acp] + H2O  (intracellular)

270. MNXR62640_i, EC 2.5.1.3
   2 H(+) + 2-Methyl-4-amino-5-hydroxymethylpyrimidine diphosphate + 2-(2-carboxy-4-methylthiazol-5-yl)ethyl phosphate <=> diphosphate(3-) + CO(2) + thiamine(1+) monophosphate(2-)  (intracellular)
   Genes: MetaCyc_GHC2_3040_MONOMER

271. MNXR9564_i, EC 1.14.11.34
   H(+) + N(omega)-hydroxyarginine + CO(2) + succinate(2-) <=> 2-oxoglutarate + dioxygen + L-argininium(1+)  (intracellular)

272. MNXR61625_i
   CoA + 2-oxoglutarate + NAD(+) <=> NADH(2-) + CO(2) + succinyl-CoA  (intracellular)
   Genes: MetaCyc_GHC2_1834_MONOMER

273. MNXR64187_i, EC 6.2.1.5
   ADP + phosphate + succinyl-CoA <=> CoA + succinate(2-) + ATP  (intracellular)
   Genes: MetaCyc_GHC2_2376_MONOMER or MetaCyc_GHC2_2377_MONOMER

274. MNXR52112_i, EC 1.3.5.4
   succinate(2-) + a menaquinone <=> a menaquinol + fumarate(2-)  (intracellular)
   Genes: MetaCyc_GHC2_241_MONOMER or MetaCyc_GHC2_946_MONOMER or MetaCyc_GHC2_1591_MONOMER or MetaCyc_GHC2_1980_MONOMER or MetaCyc_GHC2_2122_MONOMER or MetaCyc_GHC2_2667_MONOMER or MetaCyc_GHC2_2668_MONOMER

275. MNXR63934_i, EC 1.3.5.3
   protoporphyrinogen(2-) + 3 a menaquinone <=> 3 a menaquinol + Protoporphyrin  (intracellular)

276. MNXR52032_i, EC 1.8.5.3
   H2O + dimethyl sulfide + a menaquinone <=> a menaquinol + dimethyl sulfoxide  (intracellular)
   Genes: MetaCyc_GHC2_2204_MONOMER

277. MNXR52426_i, EC 1.7.5.1
   2 H(+) + nitrite + H2O + a menaquinone <=> 2 H(+) + nitrate + a menaquinol  (intracellular)
   Genes: MetaCyc_GHC2_2097_MONOMER or MetaCyc_GHC2_2100_MONOMER

278. MNXR62553_i, EC 1.7.5.2
   H2O + dinitrogen oxide + a menaquinone <=> 2 nitric oxide + a menaquinol  (intracellular)

279. MNXR52433_i, EC 1.7.2.3
   H2O + trimethylamine + a menaquinone <=> H(+) + a menaquinol + trimethylamine N-oxide  (intracellular)
   Genes: MetaCyc_GHC2_194_MONOMER or MetaCyc_GHC2_2659_MONOMER

280. MNXR63898_i, EC 1.12.99.6
   2 H(+) + H2 + a menaquinone <=> 2 H(+) + a menaquinol  (intracellular)
   Genes: MetaCyc_GHC2_2523_MONOMER or MetaCyc_GHC2_2589_MONOMER or MetaCyc_GHC2_1236_MONOMER or MetaCyc_GHC2_2522_MONOMER

281. MNXR52452_i, EC 1.1.5.4
   a menaquinol + oxaloacetate <=> a menaquinone + (S)-malate  (intracellular)

282. MNXR62049_i, EC 1.9.6.1
   nitrite + ferricytochrome <=> nitrate + ferrocytochrome  (intracellular)
   Genes: MetaCyc_GHC2_2097_MONOMER or MetaCyc_GHC2_2100_MONOMER

283. MNXR55084_i, EC 1.4.3.-, 1.4.3.16
   H(+) + succinate(2-) + Iminoaspartate <=> L-aspartate(1-) + fumarate(2-)  (intracellular)
   Genes: MetaCyc_GHC2_755_MONOMER

284. MNXR20784_i, EC 6.3.4.5
   H(+) + canavaninosuccinate + diphosphate(3-) + AMP <=> O-ureidohomoserine + ATP + L-aspartate(1-)  (intracellular)
   Genes: MetaCyc_GHC2_318_MONOMER